SRR9220657.asm1 (Gibbons-Lab/2021_microbiome_course_data): Glycerophospholipid metabolism (part 2 of 2)
Organism: an organism or community that the file does not name
161 reactions and 29 genes.
The model file names no subsystems; reactions are grouped by the subsystem or pathway that their identifiers have in BiGG, VMH, KEGG or MetaCyc, so a group may be only a fragment of its pathway.

83. Lysophospholipase L2 (2-acylglycerophosphoglycerol, n-C16:1) (LPLIPAL2G161)
   2-Acyl-sn-glycero-3-phosphoglycerol (n-C16:1) + H2O -> Glycerophosphoglycerol + H+ + Hexadecenoate (n-C16:1)  (cytosol)
   Genes: k141_121_24
   MetaNetX MNXR101194

84. Phosphatidylglycerol phosphate phosphatase (periplasm, n-C14:0) (PGPP120pp), EC 3.1.3.27
   H2O + Phosphatidylglycerophosphate (didodecanoyl, n-C12:0) -> Phosphatidylglycerol (didodecanoyl, n-C12:0) + Phosphate  (periplasm)
   Genes: k141_140_27 or k141_56_76
   MetaNetX MNXR102560

85. Cardiolipin synthase (periplasmic, n-C12:0) (CLPNS120pp)
   2 Phosphatidylglycerol (didodecanoyl, n-C12:0) <-> Cardiolipin (tetradodecanoyl, n-C12:0) + Glycerol  (periplasm)
   Genes: k141_127_39 or k141_30_17 or k141_6_10
   MetaNetX MNXR96781

86. Cardiolipin hydrolase (periplasm, n-C12:0) (CLPNH120pp)
   Cardiolipin (tetradodecanoyl, n-C12:0) + H2O -> H+ + 1,2-didodecanoyl-sn-glycerol 3-phosphate + Phosphatidylglycerol (didodecanoyl, n-C12:0)  (periplasm)
   MetaNetX MNXR96774

87. Phospholipase A1 (phosphatidate, n-C12:0) (periplasm) (PLIPA1A120pp), EC 3.1.1.32
   H2O + 1,2-didodecanoyl-sn-glycerol 3-phosphate -> 2-dodecanoyl-sn-glycerol 3-phosphate + Dodecanoate (n-C12:0)  (periplasm)
   Genes: k141_121_28
   MetaNetX MNXR102967

88. Phospholipase A2 (phosphatidate, n-C12:0) (periplasm) (PLIPA2A120pp), EC 3.1.1.4
   H2O + 1,2-didodecanoyl-sn-glycerol 3-phosphate -> 1-dodecanoyl-sn-glycerol 3-phosphate + Dodecanoate (n-C12:0) + H+  (periplasm)
   Genes: k141_121_28
   MetaNetX MNXR102989

89. Lysophospholipase L1 (2-acylglycerophosphotidate, n-C12:0) (periplasm) (LPLIPAL1A120pp), EC 3.1.1.5
   1-dodecanoyl-sn-glycerol 3-phosphate + H2O -> Dodecanoate (n-C12:0) + Glycerol 3-phosphate + H+  (periplasm)
   Genes: k141_179_12
   MetaNetX MNXR101141

90. Phospholipase A1 (phosphatidylglycerol, n-C12:0) (periplasm) (PLIPA1G120pp)
   H2O + Phosphatidylglycerol (didodecanoyl, n-C12:0) -> 2-Acyl-sn-glycero-3-phosphoglycerol (n-C12:0) + Dodecanoate (n-C12:0) + H+  (periplasm)
   Genes: k141_121_28
   MetaNetX MNXR102981

91. Phospholipase A2 (phosphatidylglycerol, n-C12:0) (periplasm) (PLIPA2G120pp)
   H2O + Phosphatidylglycerol (didodecanoyl, n-C12:0) -> 1-Acyl-sn-glycero-3-phosphoglycerol (n-C12:0) + Dodecanoate (n-C12:0) + H+  (periplasm)
   Genes: k141_121_28
   MetaNetX MNXR103003

92. Lysophospholipase L1 (2-acylglycerophosphoglycerol, n-C12:0) (periplasm) (LPLIPAL1G120pp)
   1-Acyl-sn-glycero-3-phosphoglycerol (n-C12:0) + H2O -> Dodecanoate (n-C12:0) + Glycerophosphoglycerol + H+  (periplasm)
   Genes: k141_179_12
   MetaNetX MNXR101155

93. Glycerophosphodiester phosphodiesterase (Glycerophosphoglycerol) (GPDDA4pp), EC 3.1.4.46
   Glycerophosphoglycerol + H2O -> Glycerol 3-phosphate + Glycerol + H+  (periplasm)
   Genes: k141_106_10
   MetaNetX MNXR100413

94. Cardiolipin synthase (periplasmic, n-C14:0) (CLPNS140pp)
   2 Phosphatidylglycerol (ditetradecanoyl, n-C14:0) <-> Cardiolipin (tetratetradecanoyl, n-C14:0) + Glycerol  (periplasm)
   Genes: k141_127_39 or k141_30_17 or k141_6_10
   MetaNetX MNXR96782

95. Cardiolipin hydrolase (periplasm, n-C14:0) (CLPNH140pp)
   Cardiolipin (tetratetradecanoyl, n-C14:0) + H2O -> H+ + 1,2-ditetradecanoyl-sn-glycerol 3-phosphate + Phosphatidylglycerol (ditetradecanoyl, n-C14:0)  (periplasm)
   MetaNetX MNXR96775

96. Phosphatidate phosphatase (periplasmic, n-C14:0) (PAPA140pp)
   H2O + 1,2-ditetradecanoyl-sn-glycerol 3-phosphate -> 1,2-Diacyl-sn-glycerol (ditetradecanoyl, n-C14:0) + Phosphate  (periplasm)
   Genes: k141_140_27
   MetaNetX MNXR102348

97. Phospholipase A1 (phosphatidylglycerol, n-C14:0) (periplasm) (PLIPA1G140pp)
   H2O + Phosphatidylglycerol (ditetradecanoyl, n-C14:0) -> 2-Acyl-sn-glycero-3-phosphoglycerol (n-C14:0) + H+ + Tetradecanoate (n-C14:0)  (periplasm)
   Genes: k141_121_28
   MetaNetX MNXR102982

98. Cardiolipin synthase (periplasmic, n-C14:1) (CLPNS141pp)
   2 Phosphatidylglycerol (ditetradec-7-enoyl, n-C14:1) <-> Cardiolipin (tetratetradec-7-enoyl, n-C14:1) + Glycerol  (periplasm)
   Genes: k141_127_39 or k141_30_17 or k141_6_10
   MetaNetX MNXR96783

99. Cardiolipin hydrolase (periplasm, n-C14:1) (CLPNH141pp)
   Cardiolipin (tetratetradec-7-enoyl, n-C14:1) + H2O -> H+ + 1,2-ditetradec-7-enoyl-sn-glycerol 3-phosphate + Phosphatidylglycerol (ditetradec-7-enoyl, n-C14:1)  (periplasm)
   MetaNetX MNXR96776

100. Phospholipase A1 (phosphatidate, n-C14:1) (periplasm) (PLIPA1A141pp), EC 3.1.1.32
   H2O + 1,2-ditetradec-7-enoyl-sn-glycerol 3-phosphate -> 2-tetradec-7-enoyl-sn-glycerol 3-phosphate + Tetradecenoate (n-C14:1)  (periplasm)
   Genes: k141_121_28
   MetaNetX MNXR102969

101. Phospholipase A2 (phosphatidate, n-C14:1) (periplasm) (PLIPA2A141pp), EC 3.1.1.4
   H2O + 1,2-ditetradec-7-enoyl-sn-glycerol 3-phosphate -> 1-tetradec-7-enoyl-sn-glycerol 3-phosphate + H+ + Tetradecenoate (n-C14:1)  (periplasm)
   Genes: k141_121_28
   MetaNetX MNXR102991

102. Lysophospholipase L1 (2-acylglycerophosphotidate, n-C14:1) (periplasm) (LPLIPAL1A141pp), EC 3.1.1.5
   1-tetradec-7-enoyl-sn-glycerol 3-phosphate + H2O -> Glycerol 3-phosphate + H+ + Tetradecenoate (n-C14:1)  (periplasm)
   Genes: k141_179_12
   MetaNetX MNXR101143

103. Phospholipase A1 (phosphatidylglycerol, n-C14:1) (periplasm) (PLIPA1G141pp)
   H2O + Phosphatidylglycerol (ditetradec-7-enoyl, n-C14:1) -> 2-Acyl-sn-glycero-3-phosphoglycerol (n-C14:1) + H+ + Tetradecenoate (n-C14:1)  (periplasm)
   Genes: k141_121_28
   MetaNetX MNXR102983

104. Phospholipase A2 (phosphatidylglycerol, n-C14:1) (periplasm) (PLIPA2G141pp)
   H2O + Phosphatidylglycerol (ditetradec-7-enoyl, n-C14:1) -> 1-Acyl-sn-glycero-3-phosphoglycerol (n-C14:1) + H+ + Tetradecenoate (n-C14:1)  (periplasm)
   Genes: k141_121_28
   MetaNetX MNXR103005

105. Lysophospholipase L1 (2-acylglycerophosphoglycerol, n-C14:1) (periplasm) (LPLIPAL1G141pp)
   1-Acyl-sn-glycero-3-phosphoglycerol (n-C14:1) + H2O -> Glycerophosphoglycerol + H+ + Tetradecenoate (n-C14:1)  (periplasm)
   Genes: k141_179_12
   MetaNetX MNXR101157

106. Cardiolipin synthase (periplasmic, n-C16:0) (CLPNS160pp)
   2 Phosphatidylglycerol (dihexadecanoyl, n-C16:0) <-> Cardiolipin (tetrahexadecanoyl, n-C16:0) + Glycerol  (periplasm)
   Genes: k141_127_39 or k141_30_17 or k141_6_10
   MetaNetX MNXR96784

107. Cardiolipin hydrolase (periplasm, n-C16:0) (CLPNH160pp)
   Cardiolipin (tetrahexadecanoyl, n-C16:0) + H2O -> H+ + 1,2-dihexadecanoyl-sn-glycerol 3-phosphate + Phosphatidylglycerol (dihexadecanoyl, n-C16:0)  (periplasm)
   MetaNetX MNXR96777

108. Phosphatidate phosphatase (periplasmic, n-C16:0) (PAPA160pp), EC 3.1.3.4
   H2O + 1,2-dihexadecanoyl-sn-glycerol 3-phosphate -> 1,2-Diacyl-sn-glycerol (dihexadecanoyl, n-C16:0) + Phosphate  (periplasm)
   Genes: k141_140_27
   MetaNetX MNXR102350

109. Phospholipase A1 (phosphatidylglycerol, n-C16:0) (periplasm) (PLIPA1G160pp)
   H2O + Phosphatidylglycerol (dihexadecanoyl, n-C16:0) -> 2-Acyl-sn-glycero-3-phosphoglycerol (n-C16:0) + H+ + Hexadecanoate (n-C16:0)  (periplasm)
   Genes: k141_121_28
   MetaNetX MNXR102984

110. Cardiolipin synthase (periplasmic, n-C16:1) (CLPNS161pp)
   2 Phosphatidylglycerol (dihexadec-9-enoyl, n-C16:1) <-> Cardiolipin (tetrahexadec-9-enoyl, n-C16:1) + Glycerol  (periplasm)
   Genes: k141_127_39 or k141_30_17 or k141_6_10
   MetaNetX MNXR96786

111. Cardiolipin hydrolase (periplasm, n-C16:1) (CLPNH161pp)
   Cardiolipin (tetrahexadec-9-enoyl, n-C16:1) + H2O -> H+ + 1,2-dihexadec-9-enoyl-sn-glycerol 3-phosphate + Phosphatidylglycerol (dihexadec-9-enoyl, n-C16:1)  (periplasm)
   MetaNetX MNXR96778

112. Phospholipase A1 (phosphatidate, n-C16:1) (periplasm) (PLIPA1A161pp)
   H2O + 1,2-dihexadec-9-enoyl-sn-glycerol 3-phosphate -> 2-hexadec-9-enoyl-sn-glycerol 3-phosphate + Hexadecenoate (n-C16:1)  (periplasm)
   Genes: k141_121_28
   MetaNetX MNXR102971

113. Phospholipase A2 (phosphatidate, n-C16:1) (periplasm) (PLIPA2A161pp)
   H2O + 1,2-dihexadec-9-enoyl-sn-glycerol 3-phosphate -> 1-hexadec-9-enoyl-sn-glycerol 3-phosphate + H+ + Hexadecenoate (n-C16:1)  (periplasm)
   Genes: k141_121_28
   MetaNetX MNXR102993

114. Lysophospholipase L1 (2-acylglycerophosphotidate, n-C16:1) (periplasm) (LPLIPAL1A161pp)
   1-hexadec-9-enoyl-sn-glycerol 3-phosphate + H2O -> Glycerol 3-phosphate + H+ + Hexadecenoate (n-C16:1)  (periplasm)
   Genes: k141_179_12
   MetaNetX MNXR101145

115. Phospholipase A1 (phosphatidylglycerol, n-C16:1) (periplasm) (PLIPA1G161pp)
   H2O + Phosphatidylglycerol (dihexadec-9-enoyl, n-C16:1) -> 2-Acyl-sn-glycero-3-phosphoglycerol (n-C16:1) + H+ + Hexadecenoate (n-C16:1)  (periplasm)
   Genes: k141_121_28
   MetaNetX MNXR102985

116. Phospholipase A2 (phosphatidylglycerol, n-C16:1) (periplasm) (PLIPA2G161pp)
   H2O + Phosphatidylglycerol (dihexadec-9-enoyl, n-C16:1) -> 1-Acyl-sn-glycero-3-phosphoglycerol (n-C16:1) + H+ + Hexadecenoate (n-C16:1)  (periplasm)
   Genes: k141_121_28
   MetaNetX MNXR103007

117. Lysophospholipase L1 (2-acylglycerophosphoglycerol, n-C16:1) (periplasm) (LPLIPAL1G161pp)
   1-Acyl-sn-glycero-3-phosphoglycerol (n-C16:1) + H2O -> Glycerophosphoglycerol + H+ + Hexadecenoate (n-C16:1)  (periplasm)
   Genes: k141_179_12
   MetaNetX MNXR101159

118. Cardiolipin synthase (periplasmic, n-C18:0) (CLPNS180pp)
   2 Phosphatidylglycerol (dioctadecanoyl, n-C18:0) <-> Cardiolipin (tetraoctadecanoyl, n-C18:0) + Glycerol  (periplasm)
   Genes: k141_127_39 or k141_30_17 or k141_6_10
   MetaNetX MNXR96787

119. Cardiolipin hydrolase (periplasm, n-C18:0) (CLPNH180pp)
   Cardiolipin (tetraoctadecanoyl, n-C18:0) + H2O -> H+ + 1,2-dioctadecanoyl-sn-glycerol 3-phosphate + Phosphatidylglycerol (dioctadecanoyl, n-C18:0)  (periplasm)
   MetaNetX MNXR96779

120. Phosphatidate phosphatase (periplasmic, n-C18:0) (PAPA180pp)
   H2O + 1,2-dioctadecanoyl-sn-glycerol 3-phosphate -> 1,2-Diacyl-sn-glycerol (dioctadecanoyl, n-C18:0) + Phosphate  (periplasm)
   Genes: k141_140_27
   MetaNetX MNXR102354

121. Phospholipase A1 (phosphatidylglycerol, n-C18:0) (periplasm) (PLIPA1G180pp)
   H2O + Phosphatidylglycerol (dioctadecanoyl, n-C18:0) -> 2-Acyl-sn-glycero-3-phosphoglycerol (n-C18:0) + H+ + Octadecanoate (n-C18:0)  (periplasm)
   Genes: k141_121_28
   MetaNetX MNXR102986

122. Cardiolipin synthase (periplasmic, n-C18:1) (CLPNS181pp)
   2 Phosphatidylglycerol (dioctadec-11-enoyl, n-C18:1) <-> Cardiolipin (tetraoctadec-11-enoyl, n-C18:1) + Glycerol  (periplasm)
   Genes: k141_127_39 or k141_30_17 or k141_6_10
   MetaNetX MNXR96788

123. Cardiolipin hydrolase (periplasm, n-C18:1) (CLPNH181pp)
   Cardiolipin (tetraoctadec-11-enoyl, n-C18:1) + H2O -> H+ + 1,2-dioctadec-11-enoyl-sn-glycerol 3-phosphate + Phosphatidylglycerol (dioctadec-11-enoyl, n-C18:1)  (periplasm)
   MetaNetX MNXR96780

124. Phosphatidate phosphatase (periplasmic, n-C18:1) (PAPA181pp)
   H2O + 1,2-dioctadec-11-enoyl-sn-glycerol 3-phosphate -> 1,2-Diacyl-sn-glycerol (dioctadec-11-enoyl, n-C18:1) + Phosphate  (periplasm)
   Genes: k141_140_27
   MetaNetX MNXR102356

125. Phospholipase A1 (phosphatidylglycerol, n-C18:1) (periplasm) (PLIPA1G181pp)
   H2O + Phosphatidylglycerol (dioctadec-11-enoyl, n-C18:1) -> 2-Acyl-sn-glycero-3-phosphoglycerol (n-C18:1) + H+ + Octadecenoate (n-C18:1)  (periplasm)
   Genes: k141_121_28
   MetaNetX MNXR102987

126. Phosphatidylglycerol phosphate phosphatase (periplasm, n-C14:0) (PGPP140pp)
   H2O + Phosphatidylglycerophosphate (ditetradecanoyl, n-C14:0) -> Phosphatidylglycerol (ditetradecanoyl, n-C14:0) + Phosphate  (periplasm)
   Genes: k141_140_27 or k141_56_76
   MetaNetX MNXR102561

127. Phosphatidylglycerol phosphate phosphatase (periplasm, n-C14:1) (PGPP141pp)
   H2O + Phosphatidylglycerophosphate (ditetradec-7-enoyl, n-C14:1) -> Phosphatidylglycerol (ditetradec-7-enoyl, n-C14:1) + Phosphate  (periplasm)
   Genes: k141_140_27 or k141_56_76
   MetaNetX MNXR102562

128. Phosphatidylglycerol phosphate phosphatase (periplasm, n-C16:0) (PGPP160pp), EC 3.1.3.27
   H2O + Phosphatidylglycerophosphate (dihexadecanoyl, n-C16:0) -> Phosphatidylglycerol (dihexadecanoyl, n-C16:0) + Phosphate  (periplasm)
   Genes: k141_140_27 or k141_56_76
   MetaNetX MNXR102563

129. Phosphatidylglycerol phosphate phosphatase (periplasm, n-C16:1) (PGPP161pp), EC 3.1.3.27
   H2O + Phosphatidylglycerophosphate (dihexadec-9-enoyl, n-C16:1) -> Phosphatidylglycerol (dihexadec-9-enoyl, n-C16:1) + Phosphate  (periplasm)
   Genes: k141_140_27 or k141_56_76
   MetaNetX MNXR102565

130. Phosphatidylglycerol phosphate phosphatase (periplasm, n-C18:0) (PGPP180pp), EC 3.1.3.27
   H2O + Phosphatidylglycerophosphate (dioctadecanoyl, n-C18:0) -> Phosphatidylglycerol (dioctadecanoyl, n-C18:0) + Phosphate  (periplasm)
   Genes: k141_140_27 or k141_56_76
   MetaNetX MNXR102566

131. Phosphatidylglycerol phosphate phosphatase (periplasm, n-C18:1) (PGPP181pp), EC 3.1.3.27
   H2O + Phosphatidylglycerophosphate (dioctadec-11-enoyl, n-C18:1) -> Phosphatidylglycerol (dioctadec-11-enoyl, n-C18:1) + Phosphate  (periplasm)
   Genes: k141_140_27 or k141_56_76
   MetaNetX MNXR102567

132. Phospholipase A1 (phosphatidylethanolamine, n-C12:0) (periplasm) (PLIPA1E120pp)
   H2O + Phosphatidylethanolamine (didodecanoyl, n-C12:0) -> 2-Acyl-sn-glycero-3-phosphoethanolamine (n-C12:0) + Dodecanoate (n-C12:0) + H+  (periplasm)
   Genes: k141_121_28
   MetaNetX MNXR102974

133. Phospholipase A1 (phosphatidylethanolamine, n-C14:0) (periplasm) (PLIPA1E140pp)
   H2O + Phosphatidylethanolamine (ditetradecanoyl, n-C14:0) -> 2-Acyl-sn-glycero-3-phosphoethanolamine (n-C14:0) + H+ + Tetradecanoate (n-C14:0)  (periplasm)
   Genes: k141_121_28
   MetaNetX MNXR102975

134. Phospholipase A1 (phosphatidylethanolamine, n-C14:1) (periplasm) (PLIPA1E141pp)
   H2O + Phosphatidylethanolamine (ditetradec-7-enoyl, n-C14:1) -> 2-Acyl-sn-glycero-3-phosphoethanolamine (n-C14:1) + H+ + Tetradecenoate (n-C14:1)  (periplasm)
   Genes: k141_121_28
   MetaNetX MNXR102976

135. Phospholipase A1 (phosphatidylethanolamine, n-C16:0) (periplasm) (PLIPA1E160pp), EC 3.1.1.32
   H2O + Phosphatidylethanolamine (dihexadecanoyl, n-C16:0) -> 2-Acyl-sn-glycero-3-phosphoethanolamine (n-C16:0) + H+ + Hexadecanoate (n-C16:0)  (periplasm)
   Genes: k141_121_28
   MetaNetX MNXR102977

136. Phospholipase A1 (phosphatidylethanolamine, n-C16:1) (periplasm) (PLIPA1E161pp)
   H2O + Phosphatidylethanolamine (dihexadec-9enoyl, n-C16:1) -> 2-Acyl-sn-glycero-3-phosphoethanolamine (n-C16:1) + H+ + Hexadecenoate (n-C16:1)  (periplasm)
   Genes: k141_121_28
   MetaNetX MNXR102978

137. Phospholipase A1 (phosphatidylethanolamine, n-C18:0) (periplasm) (PLIPA1E180pp), EC 3.1.1.32
   H2O + Phosphatidylethanolamine (dioctadecanoyl, n-C18:0) -> 2-Acyl-sn-glycero-3-phosphoethanolamine (n-C18:0) + H+ + Octadecanoate (n-C18:0)  (periplasm)
   Genes: k141_121_28
   MetaNetX MNXR102979

138. Phospholipase A1 (phosphatidylethanolamine, n-C18:1) (periplasm) (PLIPA1E181pp)
   H2O + Phosphatidylethanolamine (dioctadec-11-enoyl, n-C18:1) -> 2-Acyl-sn-glycero-3-phosphoethanolamine (n-C18:1) + H+ + Octadecenoate (n-C18:1)  (periplasm)
   Genes: k141_121_28
   MetaNetX MNXR102980

139. Phospholipase A2 (phosphatidylethanolamine, n-C12:0) (periplasm) (PLIPA2E120pp)
   H2O + Phosphatidylethanolamine (didodecanoyl, n-C12:0) -> 1-Acyl-sn-glycero-3-phosphoethanolamine (n-C12:0) + Dodecanoate (n-C12:0) + H+  (periplasm)
   Genes: k141_121_28
   MetaNetX MNXR102996

140. Lysophospholipase L1 (2-acylglycerophosphoethanolamine, n-C12:0) (periplasm) (LPLIPAL1E120pp)
   1-Acyl-sn-glycero-3-phosphoethanolamine (n-C12:0) + H2O -> Dodecanoate (n-C12:0) + Sn-Glycero-3-phosphoethanolamine + H+  (periplasm)
   Genes: k141_179_12
   MetaNetX MNXR101148

141. Glycerophosphodiester phosphodiesterase (Glycerophosphoethanolamine) (GPDDA2pp), EC 3.1.4.2, 3.1.4.46
   Sn-Glycero-3-phosphoethanolamine + H2O -> Ethanolamine + Glycerol 3-phosphate + H+  (periplasm)
   Genes: k141_106_10
   Rhea 29319, 29320; KEGG R01470; MetaNetX MNXR100411

142. Phospholipase A2 (phosphatidylethanolamine, n-C14:1) (periplasm) (PLIPA2E141pp)
   H2O + Phosphatidylethanolamine (ditetradec-7-enoyl, n-C14:1) -> 1-Acyl-sn-glycero-3-phosphoethanolamine (n-C14:1) + H+ + Tetradecenoate (n-C14:1)  (periplasm)
   Genes: k141_121_28
   MetaNetX MNXR102998

143. Lysophospholipase L1 (2-acylglycerophosphoethanolamine, n-C14:1) (periplasm) (LPLIPAL1E141pp)
   1-Acyl-sn-glycero-3-phosphoethanolamine (n-C14:1) + H2O -> Sn-Glycero-3-phosphoethanolamine + H+ + Tetradecenoate (n-C14:1)  (periplasm)
   Genes: k141_179_12
   MetaNetX MNXR101150

144. Phospholipase A2 (phosphatidylethanolamine, n-C16:1) (periplasm) (PLIPA2E161pp)
   H2O + Phosphatidylethanolamine (dihexadec-9enoyl, n-C16:1) -> 1-Acyl-sn-glycero-3-phosphoethanolamine (n-C16:1) + H+ + Hexadecenoate (n-C16:1)  (periplasm)
   Genes: k141_121_28
   MetaNetX MNXR103000

145. Lysophospholipase L1 (2-acylglycerophosphoethanolamine, n-C16:1) (periplasm) (LPLIPAL1E161pp)
   1-Acyl-sn-glycero-3-phosphoethanolamine (n-C16:1) + H2O -> Sn-Glycero-3-phosphoethanolamine + H+ + Hexadecenoate (n-C16:1)  (periplasm)
   Genes: k141_179_12
   MetaNetX MNXR101152

146. CDP-Diacylglycerol pyrophostatase (n-C14:0) (CDAPPA140), EC 3.6.1.26
   CDP-1,2-ditetradecanoylglycerol + H2O -> CMP + 2 H+ + 1,2-ditetradecanoyl-sn-glycerol 3-phosphate  (cytosol)
   Genes: k141_116_85
   MetaNetX MNXR96501

147. CDP-diacylglycerol synthetase (n-C14:0) (DASYN140), EC 2.7.7.41
   CTP + H+ + 1,2-ditetradecanoyl-sn-glycerol 3-phosphate -> CDP-1,2-ditetradecanoylglycerol + Diphosphate  (cytosol)
   Genes: k141_117_337 or k141_140_98
   MetaNetX MNXR97155

148. Phosphatidate phosphatase (n-C14:0) (PAPA140)
   H2O + 1,2-ditetradecanoyl-sn-glycerol 3-phosphate -> 1,2-Diacyl-sn-glycerol (ditetradecanoyl, n-C14:0) + Phosphate  (cytosol)
   Genes: k141_140_27
   MetaNetX MNXR102348

149. Diacylglycerol kinase (n-C14:0) (DAGK140)
   1,2-Diacyl-sn-glycerol (ditetradecanoyl, n-C14:0) + ATP -> ADP + H+ + 1,2-ditetradecanoyl-sn-glycerol 3-phosphate  (cytosol)
   Genes: k141_94_37
   MetaNetX MNXR97092

150. CDP-Diacylglycerol pyrophostatase (n-C16:0) (CDAPPA160), EC 3.6.1.26
   CDP-1,2-dihexadecanoylglycerol + H2O -> CMP + 2 H+ + 1,2-dihexadecanoyl-sn-glycerol 3-phosphate  (cytosol)
   Genes: k141_116_85
   MetaNetX MNXR96503

151. CDP-diacylglycerol synthetase (n-C16:0) (DASYN160), EC 2.7.7.41
   CTP + H+ + 1,2-dihexadecanoyl-sn-glycerol 3-phosphate -> CDP-1,2-dihexadecanoylglycerol + Diphosphate  (cytosol)
   Genes: k141_117_337 or k141_140_98
   MetaNetX MNXR97157

152. Phosphatidate phosphatase (n-C16:0) (PAPA160), EC 3.1.3.4
   H2O + 1,2-dihexadecanoyl-sn-glycerol 3-phosphate -> 1,2-Diacyl-sn-glycerol (dihexadecanoyl, n-C16:0) + Phosphate  (cytosol)
   Genes: k141_140_27
   MetaNetX MNXR102350

153. Diacylglycerol kinase (n-C16:0) (DAGK160), EC 2.7.1.107
   1,2-Diacyl-sn-glycerol (dihexadecanoyl, n-C16:0) + ATP -> ADP + H+ + 1,2-dihexadecanoyl-sn-glycerol 3-phosphate  (cytosol)
   Genes: k141_106_164 or k141_94_37
   MetaNetX MNXR97094

154. CDP-Diacylglycerol pyrophostatase (n-C18:0) (CDAPPA180), EC 3.6.1.26
   CDP-1,2-dioctadecanoylglycerol + H2O -> CMP + 2 H+ + 1,2-dioctadecanoyl-sn-glycerol 3-phosphate  (cytosol)
   Genes: k141_116_85
   MetaNetX MNXR96506

155. CDP-diacylglycerol synthetase (n-C18:0) (DASYN180), EC 2.7.7.41
   CTP + H+ + 1,2-dioctadecanoyl-sn-glycerol 3-phosphate -> CDP-1,2-dioctadecanoylglycerol + Diphosphate  (cytosol)
   Genes: k141_117_337 or k141_140_98
   MetaNetX MNXR97160

156. Phosphatidate phosphatase (n-C18:0) (PAPA180)
   H2O + 1,2-dioctadecanoyl-sn-glycerol 3-phosphate -> 1,2-Diacyl-sn-glycerol (dioctadecanoyl, n-C18:0) + Phosphate  (cytosol)
   Genes: k141_140_27
   MetaNetX MNXR102354

157. Diacylglycerol kinase (n-C18:0) (DAGK180)
   1,2-Diacyl-sn-glycerol (dioctadecanoyl, n-C18:0) + ATP -> ADP + H+ + 1,2-dioctadecanoyl-sn-glycerol 3-phosphate  (cytosol)
   Genes: k141_94_37
   MetaNetX MNXR97098

158. CDP-Diacylglycerol pyrophostatase (n-C18:1) (CDAPPA181), EC 3.6.1.26
   CDP-1,2-dioctadec-11-enoylglycerol + H2O -> CMP + 2 H+ + 1,2-dioctadec-11-enoyl-sn-glycerol 3-phosphate  (cytosol)
   Genes: k141_116_85
   MetaNetX MNXR96507

159. CDP-diacylglycerol synthetase (n-C18:1) (DASYN181), EC 2.7.7.41
   CTP + H+ + 1,2-dioctadec-11-enoyl-sn-glycerol 3-phosphate -> CDP-1,2-dioctadec-11-enoylglycerol + Diphosphate  (cytosol)
   Genes: k141_117_337 or k141_140_98
   MetaNetX MNXR97161

160. Phosphatidate phosphatase (n-C18:1) (PAPA181)
   H2O + 1,2-dioctadec-11-enoyl-sn-glycerol 3-phosphate -> 1,2-Diacyl-sn-glycerol (dioctadec-11-enoyl, n-C18:1) + Phosphate  (cytosol)
   Genes: k141_140_27
   MetaNetX MNXR102356

161. Diacylglycerol kinase (n-C18:1) (DAGK181)
   1,2-Diacyl-sn-glycerol (dioctadec-11-enoyl, n-C18:1) + ATP -> ADP + H+ + 1,2-dioctadec-11-enoyl-sn-glycerol 3-phosphate  (cytosol)
   Genes: k141_94_37
   MetaNetX MNXR97100